Drug metabolism - cytochrome P450 in Neisseria sicca
Subsystem of 490.6 (emmamglass/PATHGENN), a genome-scale metabolic model of Neisseria sicca. It holds 4 reactions and 7 genes.
The model file names no subsystems; reactions are grouped by the subsystem or pathway that their identifiers have in BiGG, VMH, KEGG or MetaCyc, so a group may be only a fragment of its pathway.
Gene identifiers with a prefix, such as nsi:A6J88_07435, appear to be sequence matches in KEGG and can belong to other species.

1. 4-Glutathionyl Cyclophosphamide Hydrolase, EC 2.5.1.18
   Aldophosphamide + GSH ⇌ 4-Glutathionyl cyclophosphamide + H2O  (cytosol)
   Genes: nsi:A6J88_07435 or azq:G3580_12090 or nsi:A6J88_07635 or calo:Cal7507_4477

2. 2-phenyl-1,3-propanediol monocarbamate:NAD+ oxidoreductase, EC 1.1.1.1
   2-Phenyl-1,3-propanediol monocarbamate + NAD ⇌ 3-Carbamoyl-2-phenylpropionaldehyde + NADH + H+  (cytosol)
   Genes: nsi:A6J88_06180 or std:SPPN_10495 or nsi:A6J88_08110

3. 4-hydroxy-5-phenyltetrahydro-1,3-oxazin-2-one:NAD+ oxidoreductase, EC 1.1.1.1
   4-Hydroxy-5-phenyltetrahydro-1,3-oxazin-2-one + NAD → 5-Phenyl-1,3-oxazinane-2,4-dione + NADH + H+  (cytosol)
   Genes: nsi:A6J88_06180 or std:SPPN_10495 or nsi:A6J88_08110

4. alcophosphamide:NAD+ oxidoreductase, EC 1.1.1.1
   NADH + H+ + Aldophosphamide ⇌ Alcophosphamide + NAD  (cytosol)
   Genes: nsi:A6J88_06180 or std:SPPN_10495 or nsi:A6J88_08110